Pentose phosphate pathway in Lactobacillus rhamnosus GG ATCC 53103
Subsystem of AGORA2 Lactobacillus rhamnosus GG ATCC 53103, a genome-scale metabolic model of Lactobacillus rhamnosus GG ATCC 53103, version 2.01. It holds 24 reactions and 29 genes.
Reactions are grouped by the subsystem they have in other AGORA2 strains.

- ATP + 2-deoxy-D-ribose → 2-deoxy-D-ribose 5-phosphate(2-) + ADP + H+ in the cytoplasm. Deoxyribokinase (EC 2.7.1.15), encoded by 568703.33.peg.378. Rhea 30874; KEGG R02750; MetaNetX MNXR97781.
- 2-deoxy-D-ribose 5-phosphate(2-) ⇌ Acetaldehyde + Glyceraldehyde 3-phosphate in the cytoplasm. 2-Deoxy-D-ribose-5-phosphate acetaldehyde-lyase (EC 4.1.2.4), encoded by 568703.33.peg.322. MetaNetX MNXR50871.
- 2-Dehydro-3-deoxy-D-gluconate 6-phosphate ⇌ Glyceraldehyde 3-phosphate + Pyruvate in the cytoplasm. 2-dehydro-3-deoxy-D-gluconate-6-phosphate (EC 4.1.2.14), encoded by 568703.3.2683_1.peg or 568703.3.55_1.peg or 568703.3.63_1.peg. MetaNetX MNXR55318.
- Glyceraldehyde 3-phosphate + Sedoheptulose 7-phosphate ⇌ D-Erythrose 4-phosphate + D-Fructose 6-phosphate in the cytoplasm. Transaldolase (EC 2.2.1.2), encoded by 568703.3.400_41.peg or 568703.3.419_41.peg. KEGG R01827; MetaNetX MNXR104715.
- Sedoheptulose 1,7-bisphosphate ⇌ Dihydroxyacetone phosphate + D-Erythrose 4-phosphate in the cytoplasm. Sedoheptulose 1,7-bisphosphate D-glyceraldehyde-3-phosphate-lyase (EC 4.1.2.13), encoded by 568703.33.peg.416 or 568703.33.peg.524 or 568703.33.peg.275. MetaNetX MNXR2186.
- D-Erythrose 4-phosphate + D-xylulose 5-phosphate(2-) ⇌ D-Fructose 6-phosphate + Glyceraldehyde 3-phosphate in the cytoplasm. Transketolase (EC 2.2.1.1), encoded by 568703.3.407_44.peg or 568703.3.408_43.peg. KEGG R01830; MetaNetX MNXR104869.
- alpha-D-Ribose 5-phosphate + D-xylulose 5-phosphate(2-) ⇌ Glyceraldehyde 3-phosphate + Sedoheptulose 7-phosphate in the cytoplasm. Transketolase (EC 2.2.1.1), encoded by 568703.3.407_44.peg or 568703.3.408_43.peg. MetaNetX MNXR104868.
- ATP + Sedoheptulose 7-phosphate → ADP + H+ + Sedoheptulose 1,7-bisphosphate in the cytoplasm. ATPSedoheptulose 7-phosphate 1-phosphotransferase (EC 2.7.1.11), encoded by 568703.33.peg.1370. MetaNetX MNXR4174.
- 2-Deoxy-D-ribose 1-phosphate ⇌ 2-deoxy-D-ribose 5-phosphate(2-) in the cytoplasm. 2-Deoxy-D-Ribose 1-Phosphate 1, 5-Phosphomutase Ec:5.4.2.7, encoded by 568703.33.peg.323. MetaNetX MNXR4396.
- beta-D-glucose 6-phosphate + NADP+ ⇌ 6-phospho-D-glucono-1,5-lactone + H+ + NADPH in the cytoplasm. beta-D-Glucose-6-phosphateNADP+ 1-oxoreductase (EC 1.1.1.49), encoded by 568703.3.766_46.peg. MetaNetX MNXR2456.
- 6-phospho-D-glucono-1,5-lactone + H2O → 6-Phospho-D-gluconate + H+ in the cytoplasm. 6-Phosphogluconolactonase (EC 3.1.1.31), encoded by 568703.3.858_32.peg. Rhea 12559; KEGG R02035; MetaNetX MNXR102539.
- 6-Phospho-D-gluconate + NADP+ → CO2 + NADPH + D-ribulose 5-phosphate(2-) in the cytoplasm. Phosphogluconate Dehydrogenase (EC 1.1.1.351, 1.1.1.44), encoded by 568703.3.1729_18.peg or 568703.3.279_18.peg. Rhea 10119; KEGG R01528; MetaNetX MNXR100389.
- D-ribulose 5-phosphate(2-) ⇌ D-xylulose 5-phosphate(2-) in the cytoplasm. Ribulose 5-Phosphate 3-Epimerase (EC 5.1.3.1), encoded by 568703.33.peg.401 or 568703.33.peg.1669. KEGG R01529; MetaNetX MNXR104083.
- phosphate + D-xylulose 5-phosphate(2-) → Acetyl phosphate + Glyceraldehyde 3-phosphate + H2O in the cytoplasm. D-Xylulose 5-phosphate D-glyceraldehyde-3-phosphate-lyase (EC 4.1.2.22), encoded by 568703.33.peg.206. MetaNetX MNXR79509.
- alpha-D-Ribose 5-phosphate ⇌ D-ribulose 5-phosphate(2-) in the cytoplasm. Ribose-5-Phosphate Isomerase (EC 5.3.1.6), encoded by 568703.3.2714_39.peg. MetaNetX MNXR104084.
- D-Glucose 6-phosphate + NADP+ → 6-phospho-D-glucono-1,5-lactone + H+ + NADPH in the cytoplasm. glucose 6-phosphate dehydrogenase, encoded by 568703.3.766_46.peg.
- D-gluconate → 2-Dehydro-3-deoxy-D-gluconate + H2O in the cytoplasm. Gluconate dehydratase (EC 4.2.1.39), encoded by 568703.33.peg.2682. MetaNetX MNXR7637.
- ATP + D-gluconate → 6-Phospho-D-gluconate + ADP + H+ in the cytoplasm. gluconokinase (EC 2.7.1.12), encoded by 568703.33.peg.282. Rhea 19436; KEGG R01737; MetaNetX MNXR100390.
- beta D-glucose + NAD+ ⇌ Gluconolactone + H+ + NADH in the cytoplasm. beta-D-Glucose:NAD+ 1-oxoreductase (EC 1.1.1.47), encoded by 568703.3.2199_16.peg. MetaNetX MNXR14840.
- beta D-glucose + NADP+ ⇌ Gluconolactone + H+ + NADPH in the cytoplasm. beta-D-Glucose:NADP+ 1-oxoreductase (EC 1.1.1.47), encoded by 568703.3.2199_16.peg. MetaNetX MNXR6068.
- alpha-D-Ribose 1-phosphate ⇌ alpha-D-Ribose 5-phosphate in the cytoplasm. Phosphopentomutase (EC 5.4.2.-, 5.4.2.2, 5.4.2.7), encoded by 568703.33.peg.323. MetaNetX MNXR103115.
- ATP + alpha-D-Ribose 5-phosphate ⇌ AMP + H+ + 5-Phospho-alpha-D-ribose 1-diphosphate in the cytoplasm. Phosphoribosylpyrophosphate Synthetase (EC 2.7.6.1), encoded by 568703.33.peg.2573 or 568703.33.peg.2932. MetaNetX MNXR103215.
- ATP + D-ribose → ADP + H+ + alpha-D-Ribose 5-phosphate in the cytoplasm. Ribokinase (EC 2.7.1.15), encoded by 568703.33.peg.378. MetaNetX MNXR103431.
- ATP + D-xylulose → ADP + H+ + D-xylulose 5-phosphate(2-) in the cytoplasm. Xylulokinase (EC 2.7.1.17), encoded by 568703.33.peg.2762 or 568703.33.peg.198. KEGG R01639; MetaNetX MNXR105255.